One subsystem of 908937.9 (emmamglass/PATHGENN), a genome-scale metabolic model of Prevotella dentalis DSM 3688: 4 reactions and 8 genes.
The model file names no subsystems; reactions are grouped by the subsystem or pathway that their identifiers have in BiGG, VMH, KEGG or MetaCyc, so a group may be only a fragment of its pathway.
The model names genes by KEGG entries, such as pdt:Prede_0433. These are probably homologs, not this organism's own genes.

1. GLUTATHIONE PEROXIDASE 6, EC 1.11.1.9
   H2O2 + 2 GSH => 2 H2O + Oxidized glutathione  (cytosol)
   Genes: pdt:Prede_0433 or nde:NIDE1235 or pdt:Prede_0766 or thl:TEH_02660

2. Cytosol Aminopeptidase, EC 3.4.11.1, 3.4.11.2, 3.4.11.23
   R-S-Cysteinylglycine + H2O <=> R-S-Alanine + Glycine  (cytosol)
   Genes: selt:BCS37_04265 or pdt:Prede_2270 or pdt:Prede_0324

3. L-cysteinylglycine dipeptidase, EC 3.4.11.1, 3.4.11.2, 3.4.11.23
   Cys-Gly + H2O <=> Glycine + L-Cysteine  (cytosol)
   Genes: selt:BCS37_04265 or pdt:Prede_2270 or pdt:Prede_0324

4. Isocitrate Dehydrogenase (Nadp+), EC 1.1.1.42
   NADP + Isocitrate => NADPH + CO2 + 2-Oxoglutarate  (cytosol)
   Genes: pdt:Prede_1103

Subsystem: Glutathione metabolism